Pathway: Metabolic pathways - Microcystis protocystis (part 1 of 3)
KEGG pathway mprc01100
Organism: Microcystis protocystis (Prokaryotes > Bacteria > Cyanobacteriota > Microcystis)
The steps and any description are KEGG's general ones. This genome's genes are matched to them by orthology.
Only part of this genome's gene assignments is listed here.
Class: Pathway map

[Fatty acid biosynthesis, elongation (module M00083, complete in this genome)]
(1) Acetyl-[acyl-carrier protein] + Malonyl-[acyl-carrier protein] <=> Acetoacetyl-[acp]. Reaction R04355.
(2) Acetoacetyl-[acp] <=> (3R)-3-Hydroxybutanoyl-[acyl-carrier protein]. Reaction R04533.
(3) (3R)-3-Hydroxybutanoyl-[acyl-carrier protein] <=> But-2-enoyl-[acyl-carrier protein]. Reaction R04428.
(4) But-2-enoyl-[acyl-carrier protein] <=> Butyryl-[acp]. Butyryl-[acp] + NAD+ <=> But-2-enoyl-[acyl-carrier protein] + NADH + H+ (R04429, EC 1.3.1.9). Catalysed by enoyl-[acyl-carrier protein] reductase I: fabI (ACQY1X_09005). Alternatively: Butyryl-[acp] + NADP+ <=> But-2-enoyl-[acyl-carrier protein] + NADPH + H+ (R04430, EC 1.3.1.10). Catalysed by enoyl-[acyl-carrier protein] reductase I: fabI.
(5) Butyryl-[acp] + Malonyl-[acyl-carrier protein] <=> 3-Oxohexanoyl-[acp]. Reaction R04952.
(6) 3-Oxohexanoyl-[acp] <=> (3R)-3-Hydroxyhexanoyl-[acyl-carrier protein]. Reaction R04953.
(7) (3R)-3-Hydroxyhexanoyl-[acyl-carrier protein] <=> trans-Hex-2-enoyl-[acp]. Reaction R04954.
(8) trans-Hex-2-enoyl-[acp] <=> Hexanoyl-[acp]. Hexanoyl-[acp] + NAD+ <=> trans-Hex-2-enoyl-[acp] + NADH + H+ (R04955, EC 1.3.1.9). Catalysed by enoyl-[acyl-carrier protein] reductase I: fabI. Alternatively: Hexanoyl-[acp] + NADP+ <=> trans-Hex-2-enoyl-[acp] + NADPH + H+ (R04956, EC 1.3.1.10). Catalysed by enoyl-[acyl-carrier protein] reductase I: fabI.
(9) Hexanoyl-[acp] + Malonyl-[acyl-carrier protein] <=> 3-Oxooctanoyl-[acp]. Reaction R04957.
(10) 3-Oxooctanoyl-[acp] <=> (3R)-3-Hydroxyoctanoyl-[acyl-carrier protein]. Reaction R04536.
(11) (3R)-3-Hydroxyoctanoyl-[acyl-carrier protein] <=> trans-Oct-2-enoyl-[acp]. Reaction R04537.
(12) trans-Oct-2-enoyl-[acp] <=> Octanoyl-[acp]. Octanoyl-[acp] + NAD+ <=> trans-Oct-2-enoyl-[acp] + NADH + H+ (R04958, EC 1.3.1.9). Catalysed by enoyl-[acyl-carrier protein] reductase I: fabI. Alternatively: Octanoyl-[acp] + NADP+ <=> trans-Oct-2-enoyl-[acp] + NADPH + H+ (R04959, EC 1.3.1.10). Catalysed by enoyl-[acyl-carrier protein] reductase I: fabI.
(13) Octanoyl-[acp] + Malonyl-[acyl-carrier protein] <=> 3-Oxodecanoyl-[acp]. Reaction R04960.
(14) 3-Oxodecanoyl-[acp] <=> (3R)-3-Hydroxydecanoyl-[acyl-carrier protein]. Reaction R04534.
(15) (3R)-3-Hydroxydecanoyl-[acyl-carrier protein] <=> trans-Dec-2-enoyl-[acp]. Reaction R04535.
(16) trans-Dec-2-enoyl-[acp] <=> Decanoyl-[acp]. Decanoyl-[acp] + NAD+ <=> trans-Dec-2-enoyl-[acp] + NADH + H+ (R04961, EC 1.3.1.9). Catalysed by enoyl-[acyl-carrier protein] reductase I: fabI. Alternatively: Decanoyl-[acp] + NADP+ <=> trans-Dec-2-enoyl-[acp] + NADPH + H+ (R04962, EC 1.3.1.10). Catalysed by enoyl-[acyl-carrier protein] reductase I: fabI.
(17) Decanoyl-[acp] + Malonyl-[acyl-carrier protein] <=> 3-Oxododecanoyl-[acp]. Reaction R04963.
(18) 3-Oxododecanoyl-[acp] <=> (3R)-3-Hydroxydodecanoyl-[acyl-carrier protein]. Reaction R04964.
(19) (3R)-3-Hydroxydodecanoyl-[acyl-carrier protein] <=> trans-Dodec-2-enoyl-[acp]. Reaction R04965.
(20) trans-Dodec-2-enoyl-[acp] <=> Dodecanoyl-[acyl-carrier protein]. Dodecanoyl-[acyl-carrier protein] + NAD+ <=> trans-Dodec-2-enoyl-[acp] + NADH + H+ (R04724, EC 1.3.1.9). Catalysed by enoyl-[acyl-carrier protein] reductase I: fabI. Alternatively: Dodecanoyl-[acyl-carrier protein] + NADP+ <=> trans-Dodec-2-enoyl-[acp] + NADPH + H+ (R04725, EC 1.3.1.10). Catalysed by enoyl-[acyl-carrier protein] reductase I: fabI.
(21) Dodecanoyl-[acyl-carrier protein] + Malonyl-[acyl-carrier protein] <=> 3-Oxotetradecanoyl-[acp]. Reaction R04726.
(22) 3-Oxotetradecanoyl-[acp] <=> (3R)-3-Hydroxytetradecanoyl-[acyl-carrier protein]. Reaction R04566.
(23) (3R)-3-Hydroxytetradecanoyl-[acyl-carrier protein] <=> trans-Tetradec-2-enoyl-[acp]. Reaction R04568.
(24) trans-Tetradec-2-enoyl-[acp] <=> Tetradecanoyl-[acp]. Tetradecanoyl-[acp] + NAD+ <=> trans-Tetradec-2-enoyl-[acp] + NADH + H+ (R04966, EC 1.3.1.9). Catalysed by enoyl-[acyl-carrier protein] reductase I: fabI. Alternatively: Tetradecanoyl-[acp] + NADP+ <=> trans-Tetradec-2-enoyl-[acp] + NADPH + H+ (R04967, EC 1.3.1.10). Catalysed by enoyl-[acyl-carrier protein] reductase I: fabI.
(25) Tetradecanoyl-[acp] + Malonyl-[acyl-carrier protein] <=> 3-Oxohexadecanoyl-[acp]. Reaction R04968.
(26) 3-Oxohexadecanoyl-[acp] <=> (3R)-3-Hydroxypalmitoyl-[acyl-carrier protein]. Reaction R04543.
(27) (3R)-3-Hydroxypalmitoyl-[acyl-carrier protein] <=> trans-Hexadec-2-enoyl-[acp]. Reaction R04544.
(28) trans-Hexadec-2-enoyl-[acp] <=> Hexadecanoyl-[acp]. Hexadecanoyl-[acp] + NAD+ <=> trans-Hexadec-2-enoyl-[acp] + NADH + H+ (R04969, EC 1.3.1.9). Catalysed by enoyl-[acyl-carrier protein] reductase I: fabI. Alternatively: Hexadecanoyl-[acp] + NADP+ <=> trans-Hexadec-2-enoyl-[acp] + NADPH + H+ (R04970, EC 1.3.1.10). Catalysed by enoyl-[acyl-carrier protein] reductase I: fabI.

[Valine/isoleucine biosynthesis, pyruvate => valine / 2-oxobutanoate => isoleucine (module M00019, complete in this genome)]
(1) Pyruvate <=> (S)-2-Acetolactate. (S)-2-Acetolactate + CO2 <=> 2 Pyruvate (R00226, EC 2.2.1.6). Catalysed by acetolactate synthase I/III small subunit: ilvN (ACQY1X_13505).
(2) (S)-2-Acetolactate <=> 3-Hydroxy-3-methyl-2-oxobutanoic acid (R05071, EC 1.1.1.86). Catalysed by ketol-acid reductoisomerase: ilvC (ACQY1X_13900).
(3) 3-Hydroxy-3-methyl-2-oxobutanoic acid => (R)-2,3-Dihydroxy-3-methylbutanoate. (R)-2,3-Dihydroxy-3-methylbutanoate + NADP+ <=> 3-Hydroxy-3-methyl-2-oxobutanoic acid + NADPH + H+ (R04440, EC 1.1.1.86). Catalysed by ketol-acid reductoisomerase: ilvC.
* Alternative to steps 2-3: (S)-2-Acetolactate => (R)-2,3-Dihydroxy-3-methylbutanoate. (R)-2,3-Dihydroxy-3-methylbutanoate + NADP+ <=> (S)-2-Acetolactate + NADPH + H+ (R04439, EC 1.1.1.86). Catalysed by ketol-acid reductoisomerase: ilvC.
(4) (R)-2,3-Dihydroxy-3-methylbutanoate <=> 3-Methyl-2-oxobutanoic acid. (R)-2,3-Dihydroxy-3-methylbutanoate <=> 3-Methyl-2-oxobutanoic acid + H2O (R04441, EC 4.2.1.9). Catalysed by dihydroxy-acid dehydratase: ilvD (ACQY1X_10885).
(5) 3-Methyl-2-oxobutanoic acid <=> L-Valine. Reaction R01214.
(6) New starting compound: 2-Oxobutanoate <=> (S)-2-Aceto-2-hydroxybutanoate. Pyruvate + 2-Oxobutanoate <=> (S)-2-Aceto-2-hydroxybutanoate + CO2 (R08648, EC 2.2.1.6). Catalysed by acetolactate synthase I/III small subunit: ilvN.
(7) (S)-2-Aceto-2-hydroxybutanoate <=> (R)-3-Hydroxy-3-methyl-2-oxopentanoate (R05069, EC 1.1.1.86). Catalysed by ketol-acid reductoisomerase: ilvC.
(8) (R)-3-Hydroxy-3-methyl-2-oxopentanoate => (R)-2,3-Dihydroxy-3-methylpentanoate. (R)-2,3-Dihydroxy-3-methylpentanoate + NADP+ <=> (R)-3-Hydroxy-3-methyl-2-oxopentanoate + NADPH + H+ (R05068, EC 1.1.1.86). Catalysed by ketol-acid reductoisomerase: ilvC.
(9) (R)-2,3-Dihydroxy-3-methylpentanoate <=> (S)-3-Methyl-2-oxopentanoic acid. (R)-2,3-Dihydroxy-3-methylpentanoate <=> (S)-3-Methyl-2-oxopentanoic acid + H2O (R05070, EC 4.2.1.9). Catalysed by dihydroxy-acid dehydratase: ilvD.
(10) (S)-3-Methyl-2-oxopentanoic acid <=> L-Isoleucine. Reaction R02199.

[De novo purine biosynthesis, PRPP + glutamine => IMP (module M00048, complete in this genome)]
(1) 5-Phospho-alpha-D-ribose 1-diphosphate + L-Glutamine <=> 5-Phosphoribosylamine. 5-Phosphoribosylamine + Diphosphate + L-Glutamate <=> L-Glutamine + 5-Phospho-alpha-D-ribose 1-diphosphate + H2O (R01072, EC 2.4.2.14). Catalysed by amidophosphoribosyltransferase: purF (ACQY1X_00125).
(2) 5-Phosphoribosylamine <=> 5'-Phosphoribosylglycinamide. Reaction R04144.
(3) 5'-Phosphoribosylglycinamide <=> 5'-Phosphoribosyl-N-formylglycinamide. 10-Formyltetrahydrofolate + 5'-Phosphoribosylglycinamide <=> Tetrahydrofolate + 5'-Phosphoribosyl-N-formylglycinamide (R04325, EC 2.1.2.2). Catalysed by phosphoribosylglycinamide formyltransferase 1: purN (ACQY1X_09490).
(4) 5'-Phosphoribosyl-N-formylglycinamide <=> 2-(Formamido)-N1-(5'-phosphoribosyl)acetamidine. ATP + 5'-Phosphoribosyl-N-formylglycinamide + L-Glutamine + H2O <=> ADP + Orthophosphate + 2-(Formamido)-N1-(5'-phosphoribosyl)acetamidine + L-Glutamate (R04463, EC 6.3.5.3). Catalysed by phosphoribosylformylglycinamidine synthase subunit PurS: purS (ACQY1X_06220); phosphoribosylformylglycinamidine synthase subunit PurQ / glutaminase: purQ (ACQY1X_06215); phosphoribosylformylglycinamidine synthase subunit PurL: purL (ACQY1X_00120).
(5) 2-(Formamido)-N1-(5'-phosphoribosyl)acetamidine <=> Aminoimidazole ribotide. ATP + 2-(Formamido)-N1-(5'-phosphoribosyl)acetamidine <=> ADP + Orthophosphate + Aminoimidazole ribotide (R04208, EC 6.3.3.1). Catalysed by phosphoribosylformylglycinamidine cyclo-ligase: purM (ACQY1X_19635).
(6) Aminoimidazole ribotide <=> 5-Carboxyamino-1-(5-phospho-D-ribosyl)imidazole. Reaction R07404.
(7) 5-Carboxyamino-1-(5-phospho-D-ribosyl)imidazole <=> 1-(5-Phospho-D-ribosyl)-5-amino-4-imidazolecarboxylate. Reaction R07405.
(8) 1-(5-Phospho-D-ribosyl)-5-amino-4-imidazolecarboxylate <=> 1-(5'-Phosphoribosyl)-5-amino-4-(N-succinocarboxamide)-imidazole. ATP + 1-(5-Phospho-D-ribosyl)-5-amino-4-imidazolecarboxylate + L-Aspartate <=> ADP + Orthophosphate + 1-(5'-Phosphoribosyl)-5-amino-4-(N-succinocarboxamide)-imidazole (R04591, EC 6.3.2.6). Catalysed by phosphoribosylaminoimidazole-succinocarboxamide synthase: purC (ACQY1X_08670).
(9) 1-(5'-Phosphoribosyl)-5-amino-4-(N-succinocarboxamide)-imidazole <=> 1-(5'-Phosphoribosyl)-5-amino-4-imidazolecarboxamide. 1-(5'-Phosphoribosyl)-5-amino-4-(N-succinocarboxamide)-imidazole <=> Fumarate + 1-(5'-Phosphoribosyl)-5-amino-4-imidazolecarboxamide (R04559, EC 4.3.2.2). Catalysed by adenylosuccinate lyase: purB (ACQY1X_19995).
(10) 1-(5'-Phosphoribosyl)-5-amino-4-imidazolecarboxamide <=> 1-(5'-Phosphoribosyl)-5-formamido-4-imidazolecarboxamide. 10-Formyltetrahydrofolate + 1-(5'-Phosphoribosyl)-5-amino-4-imidazolecarboxamide <=> Tetrahydrofolate + 1-(5'-Phosphoribosyl)-5-formamido-4-imidazolecarboxamide (R04560, EC 2.1.2.3). Catalysed by phosphoribosylaminoimidazolecarboxamide formyltransferase / IMP cyclohydrolase: purH (ACQY1X_09580).
(11) 1-(5'-Phosphoribosyl)-5-formamido-4-imidazolecarboxamide <=> IMP. IMP + H2O <=> 1-(5'-Phosphoribosyl)-5-formamido-4-imidazolecarboxamide (R01127, EC 3.5.4.10). Catalysed by phosphoribosylaminoimidazolecarboxamide formyltransferase / IMP cyclohydrolase: purH.

[Gluconeogenesis, oxaloacetate => fructose-6P (module M00003, complete in this genome)]
(1) Oxaloacetate <=> Phosphoenolpyruvate. ATP + Oxaloacetate <=> ADP + Phosphoenolpyruvate + CO2 (R00341, EC 4.1.1.49). Catalysed by phosphoenolpyruvate carboxykinase (ATP): pckA (ACQY1X_07595).
(2) Phosphoenolpyruvate <=> 2-Phospho-D-glycerate. 2-Phospho-D-glycerate <=> Phosphoenolpyruvate + H2O (R00658, EC 4.2.1.11). Catalysed by enolase 1/2/3: eno (ACQY1X_20615).
(3) 2-Phospho-D-glycerate <=> 3-Phospho-D-glycerate (R01518, EC 5.4.2.12). Catalysed by 2,3-bisphosphoglycerate-independent phosphoglycerate mutase: gpmI (ACQY1X_19895).
(4) 3-Phospho-D-glycerate <=> 3-Phospho-D-glyceroyl phosphate. ATP + 3-Phospho-D-glycerate <=> ADP + 3-Phospho-D-glyceroyl phosphate (R01512, EC 2.7.2.3). Catalysed by phosphoglycerate kinase: ACQY1X_01875.
(5) 3-Phospho-D-glyceroyl phosphate <=> D-Glyceraldehyde 3-phosphate. D-Glyceraldehyde 3-phosphate + Orthophosphate + NAD+ <=> 3-Phospho-D-glyceroyl phosphate + NADH + H+ (R01061, EC 1.2.1.12). Catalysed by glyceraldehyde 3-phosphate dehydrogenase (phosphorylating): gap (ACQY1X_08795).
(6) D-Glyceraldehyde 3-phosphate <=> Glycerone phosphate (R01015, EC 5.3.1.1). Catalysed by triosephosphate isomerase (TIM): tpiA (ACQY1X_11965).
(7) Glycerone phosphate + D-Glyceraldehyde 3-phosphate <=> D-Fructose 1,6-bisphosphate. D-Fructose 1,6-bisphosphate <=> Glycerone phosphate + D-Glyceraldehyde 3-phosphate (R01068, EC 4.1.2.13). Catalysed by fructose-bisphosphate aldolase, class II: fba (ACQY1X_18495).
(8) D-Fructose 1,6-bisphosphate <=> D-Fructose 6-phosphate. D-Fructose 1,6-bisphosphate + H2O <=> D-Fructose 6-phosphate + Orthophosphate (R00762, EC 3.1.3.11). Catalysed by fructose-1,6-bisphosphatase I: fbp (ACQY1X_14470); fructose-1,6-bisphosphatase II / sedoheptulose-1,7-bisphosphatase: glpX (ACQY1X_09465).

[Heme biosynthesis, plants and bacteria, glutamate => heme (module M00121, complete in this genome)]
(1) L-Glutamate <=> L-Glutamyl-tRNA(Glu). tRNA(Glu) + L-Glutamate + ATP <=> L-Glutamyl-tRNA(Glu) + Diphosphate + AMP (R05578, EC 6.1.1.17). Catalysed by glutamyl-tRNA synthetase: gltX (ACQY1X_01765).
(2) L-Glutamyl-tRNA(Glu) <=> (S)-4-Amino-5-oxopentanoate. Reaction R04109.
(3) (S)-4-Amino-5-oxopentanoate <=> 5-Aminolevulinate. Reaction R02272.
(4) 5-Aminolevulinate <=> Porphobilinogen. 2 5-Aminolevulinate <=> Porphobilinogen + 2 H2O (R00036, EC 4.2.1.24). Catalysed by porphobilinogen synthase: hemB (ACQY1X_00775), hemB (ACQY1X_04725).
(5) Porphobilinogen <=> Hydroxymethylbilane. 4 Porphobilinogen + H2O <=> Hydroxymethylbilane + 4 Ammonia (R00084, EC 2.5.1.61). Catalysed by hydroxymethylbilane synthase: hemC (ACQY1X_23470).
(6) Hydroxymethylbilane <=> Uroporphyrinogen III. Hydroxymethylbilane <=> Uroporphyrinogen III + H2O (R03165, EC 4.2.1.75). Catalysed by uroporphyrinogen III methyltransferase / synthase: cobA (ACQY1X_11400).
(7) Uroporphyrinogen III <=> Coproporphyrinogen III. Uroporphyrinogen III <=> Coproporphyrinogen III + 4 CO2 (R03197, EC 4.1.1.37). Catalysed by uroporphyrinogen decarboxylase: hemE (ACQY1X_08635).
(8) Coproporphyrinogen III <=> Protoporphyrinogen IX. Coproporphyrinogen III + Oxygen <=> Protoporphyrinogen IX + 2 CO2 + 2 H2O (R03220, EC 1.3.3.3). Catalysed by coproporphyrinogen III oxidase: hemF (ACQY1X_20970).
(9) Protoporphyrinogen IX <=> Protoporphyrin. Protoporphyrinogen IX + 3 Acceptor <=> Protoporphyrin + 3 Reduced acceptor (R12605, EC 1.3.99.-). Catalysed by protoporphyrinogen IX oxidase: hemJ (ACQY1X_23175).
(10) Protoporphyrin <=> Heme. Reaction R00310.

[Citrate cycle, first carbon oxidation, oxaloacetate => 2-oxoglutarate (module M00010, complete in this genome)]
(1) Oxaloacetate + Acetyl-CoA <=> Citrate. Reaction R00351.
(2) Citrate <=> Isocitrate. Citrate <=> cis-Aconitate + H2O (R01325, EC 4.2.1.3). Catalysed by aconitate hydratase 2 / 2-methylisocitrate dehydratase: acnB (ACQY1X_05690). Then: Isocitrate <=> cis-Aconitate + H2O (R01900, EC 4.2.1.3). Catalysed by aconitate hydratase 2 / 2-methylisocitrate dehydratase: acnB. Alternatively: Citrate <=> Isocitrate (R01324, EC 4.2.1.3). Catalysed by aconitate hydratase 2 / 2-methylisocitrate dehydratase: acnB.
(3) Isocitrate <=> 2-Oxoglutarate. Isocitrate + NADP+ <=> Oxalosuccinate + NADPH + H+ (R01899, EC 1.1.1.42). Catalysed by isocitrate dehydrogenase: ACQY1X_10210. Then: Oxalosuccinate <=> 2-Oxoglutarate + CO2 (R00268, EC 1.1.1.42). Catalysed by isocitrate dehydrogenase: ACQY1X_10210. Alternatively: Isocitrate + NADP+ <=> 2-Oxoglutarate + CO2 + NADPH + H+ (R00267, EC 1.1.1.42). Catalysed by isocitrate dehydrogenase: ACQY1X_10210.

[PreQ1 biosynthesis, GTP => 7-Aminomethyl-7-deazaguanine (module M00988, complete in this genome)]
(1) GTP <=> Formamidopyrimidine nucleoside triphosphate. GTP + H2O <=> Formamidopyrimidine nucleoside triphosphate (R00428, EC 3.5.4.16). Catalysed by GTP cyclohydrolase IA: folE (ACQY1X_04730), folE (ACQY1X_17960).
(2) Formamidopyrimidine nucleoside triphosphate <=> 2,5-Diaminopyrimidine nucleoside triphosphate. Formamidopyrimidine nucleoside triphosphate + H2O <=> 2,5-Diaminopyrimidine nucleoside triphosphate + Formate (R05046, EC 3.5.4.16). Catalysed by GTP cyclohydrolase IA: folE.
(3) 2,5-Diaminopyrimidine nucleoside triphosphate <=> 2,5-Diamino-6-(5'-triphosphoryl-3',4'-trihydroxy-2'-oxopentyl)-amino-4-oxopyrimidine (R05048, EC 3.5.4.16). Catalysed by GTP cyclohydrolase IA: folE.
(4) 2,5-Diamino-6-(5'-triphosphoryl-3',4'-trihydroxy-2'-oxopentyl)-amino-4-oxopyrimidine <=> 7,8-Dihydroneopterin 3'-triphosphate. 7,8-Dihydroneopterin 3'-triphosphate + H2O <=> 2,5-Diamino-6-(5'-triphosphoryl-3',4'-trihydroxy-2'-oxopentyl)-amino-4-oxopyrimidine (R04639, EC 3.5.4.16). Catalysed by GTP cyclohydrolase IA: folE.
(5) 7,8-Dihydroneopterin 3'-triphosphate <=> 6-Carboxy-5,6,7,8-tetrahydropterin. Reaction R09959.
(6) 6-Carboxy-5,6,7,8-tetrahydropterin <=> 7-Carboxy-7-carbaguanine. Reaction R10002.
(7) 7-Carboxy-7-carbaguanine <=> 7-Cyano-7-carbaguanine. 2 ATP + Ammonia + 7-Carboxy-7-carbaguanine <=> 2 AMP + 2 Diphosphate + 7-Cyano-7-carbaguanine (R09978, EC 6.3.4.20). Catalysed by 7-cyano-7-deazaguanine synthase: queC (ACQY1X_17730).
(8) 7-Cyano-7-carbaguanine <=> 7-Aminomethyl-7-carbaguanine. 7-Aminomethyl-7-carbaguanine + 2 NADP+ <=> 7-Cyano-7-carbaguanine + 2 NADPH + 2 H+ (R07605, EC 1.7.1.13). Catalysed by 7-cyano-7-deazaguanine reductase: queF (ACQY1X_11740).

[Pyrimidine ribonucleotide biosynthesis, UMP => UDP/UTP,CDP/CTP (module M00052, complete in this genome)]
(1) UMP <=> UDP. ATP + UMP <=> ADP + UDP (R00158, EC 2.7.4.22). Catalysed by uridylate kinase: pyrH (ACQY1X_06630).
(2) UDP <=> UTP. ATP + UDP <=> ADP + UTP (R00156, EC 2.7.4.6). Catalysed by nucleoside-diphosphate kinase: ndk (ACQY1X_22225).
(3) UTP <=> CTP. ATP + UTP + Ammonia <=> ADP + Orthophosphate + CTP (R00571, EC 6.3.4.2). Catalysed by CTP synthase: pyrG (ACQY1X_06690). Alternatively: ATP + UTP + L-Glutamine + H2O <=> ADP + Orthophosphate + CTP + L-Glutamate (R00573, EC 6.3.4.2). Catalysed by CTP synthase: pyrG.
(4) CTP <=> CDP. ATP + CDP <=> ADP + CTP (R00570, EC 2.7.4.6). Catalysed by nucleoside-diphosphate kinase: ndk.

[Pentose phosphate pathway, oxidative phase, glucose-6P => ribulose-5P (module M00006, complete in this genome)]
(1) beta-D-Glucose 6-phosphate <=> D-Glucono-1,5-lactone 6-phosphate. beta-D-Glucose 6-phosphate + NADP+ <=> D-Glucono-1,5-lactone 6-phosphate + NADPH + H+ (R02736, EC 1.1.1.363, 1.1.1.49). Catalysed by glucose-6-phosphate 1-dehydrogenase: zwf (ACQY1X_01890). Alternatively: beta-D-Glucose 6-phosphate + NAD+ <=> D-Glucono-1,5-lactone 6-phosphate + NADH + H+ (R10907, EC 1.1.1.363). Catalysed by glucose-6-phosphate 1-dehydrogenase: zwf.
(2) D-Glucono-1,5-lactone 6-phosphate <=> 6-Phospho-D-gluconate. D-Glucono-1,5-lactone 6-phosphate + H2O <=> 6-Phospho-D-gluconate (R02035, EC 3.1.1.31). Catalysed by 6-phosphogluconolactonase: pgl (ACQY1X_11945).
(3) 6-Phospho-D-gluconate <=> D-Ribulose 5-phosphate. 6-Phospho-D-gluconate + NADP+ <=> D-Ribulose 5-phosphate + CO2 + NADPH + H+ (R01528, EC 1.1.1.44). Catalysed by 6-phosphogluconate dehydrogenase: gnd (ACQY1X_00180). Alternatively: 6-Phospho-D-gluconate + NAD+ <=> D-Ribulose 5-phosphate + CO2 + NADH + H+ (R10221, EC 1.1.1.343). Catalysed by 6-phosphogluconate dehydrogenase: gnd.

[C5 isoprenoid biosynthesis, non-mevalonate pathway (module M00096, complete in this genome)]
(1) D-Glyceraldehyde 3-phosphate + Pyruvate <=> 1-Deoxy-D-xylulose 5-phosphate. Reaction R05636.
(2) 1-Deoxy-D-xylulose 5-phosphate <=> 2-C-Methyl-D-erythritol 4-phosphate. 2-C-Methyl-D-erythritol 4-phosphate + NADP+ <=> 1-Deoxy-D-xylulose 5-phosphate + NADPH + H+ (R05688, EC 1.1.1.267). Catalysed by 1-deoxy-D-xylulose-5-phosphate reductoisomerase: dxr (ACQY1X_04770).
(3) 2-C-Methyl-D-erythritol 4-phosphate <=> 4-(Cytidine 5'-diphospho)-2-C-methyl-D-erythritol. Reaction R05633.
(4) 4-(Cytidine 5'-diphospho)-2-C-methyl-D-erythritol <=> 2-Phospho-4-(cytidine 5'-diphospho)-2-C-methyl-D-erythritol. 4-(Cytidine 5'-diphospho)-2-C-methyl-D-erythritol + ATP <=> 2-Phospho-4-(cytidine 5'-diphospho)-2-C-methyl-D-erythritol + ADP (R05634, EC 2.7.1.148). Catalysed by 4-diphosphocytidyl-2-C-methyl-D-erythritol kinase: ispE (ACQY1X_01375).
(5) 2-Phospho-4-(cytidine 5'-diphospho)-2-C-methyl-D-erythritol <=> 2-C-Methyl-D-erythritol 2,4-cyclodiphosphate. Reaction R05637.
(6) 2-C-Methyl-D-erythritol 2,4-cyclodiphosphate <=> 1-Hydroxy-2-methyl-2-butenyl 4-diphosphate. 2-C-Methyl-D-erythritol 2,4-cyclodiphosphate + 2 Reduced ferredoxin <=> 1-Hydroxy-2-methyl-2-butenyl 4-diphosphate + H2O + 2 Oxidized ferredoxin (R08689, EC 1.17.7.1). Catalysed by (E)-4-hydroxy-3-methylbut-2-enyl-diphosphate synthase: ispG (ACQY1X_10535). Alternatively: 1-Hydroxy-2-methyl-2-butenyl 4-diphosphate + H2O + Oxidized flavodoxin <=> 2-C-Methyl-D-erythritol 2,4-cyclodiphosphate + Reduced flavodoxin (R10859, EC 1.17.7.3). Catalysed by (E)-4-hydroxy-3-methylbut-2-enyl-diphosphate synthase: ispG.
(7) 1-Hydroxy-2-methyl-2-butenyl 4-diphosphate <=> Isopentenyl diphosphate. Reaction R05884.
(8) Isopentenyl diphosphate <=> Dimethylallyl diphosphate (R01123, EC 5.3.3.2). Catalysed by isopentenyl-diphosphate Delta-isomerase: fni (ACQY1X_11005).

[Biotin biosynthesis, BioU pathway, pimeloyl-ACP/CoA => biotin (module M00950, complete in this genome)]
(1) Pimeloyl-[acyl-carrier protein] <=> 8-Amino-7-oxononanoate. Pimeloyl-[acyl-carrier protein] + L-Alanine <=> 8-Amino-7-oxononanoate + Acyl-carrier protein + CO2 (R10124, EC 2.3.1.47). Catalysed by 8-amino-7-oxononanoate synthase: bioF (ACQY1X_21750).
(2) New starting compound: Pimeloyl-CoA <=> 8-Amino-7-oxononanoate. Pimeloyl-CoA + L-Alanine <=> 8-Amino-7-oxononanoate + CoA + CO2 (R03210, EC 2.3.1.47). Catalysed by 8-amino-7-oxononanoate synthase: bioF.
(3) 8-Amino-7-oxononanoate <=> 8-Amino-7-(carboxyamino)nonanoate. 8-Amino-7-oxononanoate + Protein lysine + CO2 <=> 8-Amino-7-(carboxyamino)nonanoate + [Protein]-(S)-2-amino-6-oxohexanoate (R12935, EC 2.6.1.121). Catalysed by 8-amino-7-oxononanoate carboxylating dehydrogenase: bioU (ACQY1X_11890).
(4) 8-Amino-7-(carboxyamino)nonanoate <=> Dethiobiotin. 8-Amino-7-(carboxyamino)nonanoate + ATP <=> Dethiobiotin + ADP + Orthophosphate (R12934, EC 6.3.3.3). Catalysed by dethiobiotin synthetase: bioD (ACQY1X_12510).
(5) Dethiobiotin <=> Biotin. Dethiobiotin + Sulfur donor + 2 S-Adenosyl-L-methionine + 2 e- + 2 H+ <=> Biotin + 2 L-Methionine + 2 5'-Deoxyadenosine (R01078, EC 2.8.1.6). Catalysed by biotin synthase: bioB (ACQY1X_04630).

[Assimilatory sulfate reduction, sulfate => H2S (module M00176, complete in this genome)]
(1) Sulfate <=> Adenylyl sulfate. ATP + Sulfate <=> Diphosphate + Adenylyl sulfate (R00529, EC 2.7.7.4). Catalysed by sulfate adenylyltransferase: sat (ACQY1X_08480).
(2) Adenylyl sulfate <=> 3'-Phosphoadenylyl sulfate. ATP + Adenylyl sulfate <=> ADP + 3'-Phosphoadenylyl sulfate (R00509, EC 2.7.1.25). Catalysed by adenylylsulfate kinase: cysC (ACQY1X_08650).
(3) 3'-Phosphoadenylyl sulfate <=> Sulfite. Thioredoxin + 3'-Phosphoadenylyl sulfate <=> Thioredoxin disulfide + Sulfite + Adenosine 3',5'-bisphosphate (R02021, EC 1.8.4.8). Catalysed by phosphoadenosine phosphosulfate reductase: cysH (ACQY1X_04590).
(4) Sulfite <=> Hydrogen sulfide. Hydrogen sulfide + 6 Oxidized ferredoxin + 3 H2O <=> Sulfite + 6 Reduced ferredoxin + 6 H+ (R00859, EC 1.8.7.1). Catalysed by sulfite reductase (ferredoxin): sir (ACQY1X_08510).

[Pyruvate oxidation, pyruvate => acetyl-CoA (module M00307, complete in this genome)]
(1) Pyruvate + Thiamin diphosphate => 2-(alpha-Hydroxyethyl)thiamine diphosphate. Pyruvate + Thiamin diphosphate <=> 2-(alpha-Hydroxyethyl)thiamine diphosphate + CO2 (R00014, EC 1.2.4.1, 2.2.1.6). Catalysed by pyruvate dehydrogenase E1 component subunit alpha: pdhA (ACQY1X_12340); acetolactate synthase I/III small subunit: ilvN.
(2) 2-(alpha-Hydroxyethyl)thiamine diphosphate + Enzyme N6-(lipoyl)lysine <=> [Dihydrolipoyllysine-residue acetyltransferase] S-acetyldihydrolipoyllysine + Thiamin diphosphate (R03270, EC 1.2.4.1). Catalysed by pyruvate dehydrogenase E1 component subunit alpha: pdhA.
(3) [Dihydrolipoyllysine-residue acetyltransferase] S-acetyldihydrolipoyllysine => Acetyl-CoA + Enzyme N6-(dihydrolipoyl)lysine. Reaction R02569.
* Alternative to steps 1-3: Pyruvate <=> Acetyl-CoA. Pyruvate + CoA + NAD+ <=> Acetyl-CoA + CO2 + NADH + H+ (R00209, EC 1.2.1.104). Catalysed by pyruvate dehydrogenase E1 component subunit alpha: pdhA; dihydrolipoyl dehydrogenase: lpdA (ACQY1X_12705). Alternatively: 2 Reduced ferredoxin + Acetyl-CoA + CO2 + 2 H+ <=> 2 Oxidized ferredoxin + Pyruvate + CoA (R01196, EC 1.2.7.1). Catalysed by pyruvate-ferredoxin/flavodoxin oxidoreductase: nifJ (ACQY1X_02890). Alternatively: Pyruvate + CoA + Oxidized flavodoxin <=> Acetyl-CoA + CO2 + Reduced flavodoxin (R10866, EC 1.2.8.1). Catalysed by pyruvate-ferredoxin/flavodoxin oxidoreductase: nifJ.
(4) Enzyme N6-(dihydrolipoyl)lysine <=> Enzyme N6-(lipoyl)lysine. Enzyme N6-(dihydrolipoyl)lysine + NAD+ <=> Enzyme N6-(lipoyl)lysine + NADH + H+ (R07618, EC 1.8.1.4). Catalysed by dihydrolipoyl dehydrogenase: lpdA.

[Lipoic acid biosynthesis, plants and bacteria, octanoyl-ACP => dihydrolipoyl-E2/H (module M00881, complete in this genome)]
(1) Octanoyl-[acp] <=> [Lipoyl-carrier protein E2]-N6-octanoyl-L-lysine. Octanoyl-[acp] + Lipoyl-carrier protein E2 <=> [Lipoyl-carrier protein E2]-N6-octanoyl-L-lysine + Acyl-carrier protein (R12427, EC 2.3.1.181). Catalysed by lipoyl(octanoyl) transferase: lipB (ACQY1X_03295).
(2) [Lipoyl-carrier protein E2]-N6-octanoyl-L-lysine <=> Enzyme N6-(dihydrolipoyl)lysine. [Lipoyl-carrier protein E2]-N6-octanoyl-L-lysine + [Fe-S] cluster scaffold protein carrying a [4Fe-4S]2+ cluster + 2 S-Adenosyl-L-methionine + 2 Reduced [2Fe-2S] ferredoxin + 8 H+ <=> Enzyme N6-(dihydrolipoyl)lysine + [Fe-S] cluster scaffold protein + 2 Hydrogen sulfide + 4 Fe2+ + 2 L-Methionine + 2 5'-Deoxyadenosine + 2 Oxidized [2Fe-2S] ferredoxin (R12423, EC 2.8.1.8). Catalysed by lipoyl synthase: lipA (ACQY1X_07890), lipA (ACQY1X_18600).
(3) From the substrate of step 1: Octanoyl-[acp] <=> [Glycine cleavage system H]-N6-octanoyl-L-lysine. Octanoyl-[acp] + Glycine cleavage system H <=> [Glycine cleavage system H]-N6-octanoyl-L-lysine + Acyl-carrier protein (R12428, EC 2.3.1.181). Catalysed by lipoyl(octanoyl) transferase: lipB.
(4) [Glycine cleavage system H]-N6-octanoyl-L-lysine <=> Dihydrolipoylprotein. [Glycine cleavage system H]-N6-octanoyl-L-lysine + [Fe-S] cluster scaffold protein carrying a [4Fe-4S]2+ cluster + 2 S-Adenosyl-L-methionine + 2 Reduced [2Fe-2S] ferredoxin + 8 H+ <=> Dihydrolipoylprotein + [Fe-S] cluster scaffold protein + 2 Hydrogen sulfide + 4 Fe2+ + 2 L-Methionine + 2 5'-Deoxyadenosine + 2 Oxidized [2Fe-2S] ferredoxin (R12424, EC 2.8.1.8). Catalysed by lipoyl synthase: lipA.

[UDP-MurNAc biosynthesis, Fru-6P => UDP-MurNAc (module M00995, complete in this genome)]
(1) D-Fructose 6-phosphate <=> D-Glucosamine 6-phosphate. L-Glutamine + D-Fructose 6-phosphate <=> L-Glutamate + D-Glucosamine 6-phosphate (R00768, EC 2.6.1.16). Catalysed by glutamine---fructose-6-phosphate transaminase (isomerizing): glmS (ACQY1X_06375).
(2) D-Glucosamine 6-phosphate <=> alpha-D-Glucosamine 1-phosphate. Reaction R02060.
(3) alpha-D-Glucosamine 1-phosphate <=> N-Acetyl-alpha-D-glucosamine 1-phosphate. Acetyl-CoA + alpha-D-Glucosamine 1-phosphate <=> CoA + N-Acetyl-alpha-D-glucosamine 1-phosphate (R05332, EC 2.3.1.157). Catalysed by bifunctional UDP-N-acetylglucosamine pyrophosphorylase / glucosamine-1-phosphate N-acetyltransferase: glmU (ACQY1X_05390).
(4) N-Acetyl-alpha-D-glucosamine 1-phosphate <=> UDP-N-acetyl-alpha-D-glucosamine. UTP + N-Acetyl-alpha-D-glucosamine 1-phosphate <=> Diphosphate + UDP-N-acetyl-alpha-D-glucosamine (R00416, EC 2.7.7.23). Catalysed by bifunctional UDP-N-acetylglucosamine pyrophosphorylase / glucosamine-1-phosphate N-acetyltransferase: glmU.
(5) UDP-N-acetyl-alpha-D-glucosamine <=> UDP-N-acetyl-3-(1-carboxyvinyl)-D-glucosamine. Phosphoenolpyruvate + UDP-N-acetyl-alpha-D-glucosamine <=> UDP-N-acetyl-3-(1-carboxyvinyl)-D-glucosamine + Orthophosphate (R00660, EC 2.5.1.7). Catalysed by UDP-N-acetylglucosamine 1-carboxyvinyltransferase: murA (ACQY1X_18865).
(6) UDP-N-acetyl-3-(1-carboxyvinyl)-D-glucosamine <=> UDP-N-acetylmuramate. Reaction R03191 or R03192.

[Tryptophan biosynthesis, chorismate => tryptophan (module M00023, complete in this genome)]
(1) Chorismate <=> Anthranilate. Chorismate + Ammonia <=> Anthranilate + Pyruvate + H2O (R00985, EC 4.1.3.27). Catalysed by anthranilate synthase component I: trpE (ACQY1X_23135). Alternatively: Chorismate + L-Glutamine <=> Anthranilate + Pyruvate + L-Glutamate (R00986, EC 4.1.3.27). Catalysed by anthranilate synthase component I: trpE.
(2) Anthranilate <=> N-(5-Phospho-D-ribosyl)anthranilate. Reaction R01073.
(3) N-(5-Phospho-D-ribosyl)anthranilate <=> 1-(2-Carboxyphenylamino)-1-deoxy-D-ribulose 5-phosphate. Reaction R03509.
(4) 1-(2-Carboxyphenylamino)-1-deoxy-D-ribulose 5-phosphate <=> Indoleglycerol phosphate. Reaction R03508.
(5) Indoleglycerol phosphate <=> L-Tryptophan. L-Serine + Indoleglycerol phosphate <=> L-Tryptophan + D-Glyceraldehyde 3-phosphate + H2O (R02722, EC 4.2.1.20). Catalysed by tryptophan synthase alpha chain: trpA (ACQY1X_15230).

[C10-C20 isoprenoid biosynthesis, bacteria (module M00364, complete in this genome)]
(1) Dimethylallyl diphosphate + Isopentenyl diphosphate <=> Geranyl diphosphate. Dimethylallyl diphosphate + Isopentenyl diphosphate <=> Diphosphate + Geranyl diphosphate (R01658, EC 2.5.1.1). Catalysed by geranylgeranyl diphosphate synthase, type II: crtE (ACQY1X_14920).
(2) Geranyl diphosphate + Isopentenyl diphosphate <=> trans,trans-Farnesyl diphosphate. Geranyl diphosphate + Isopentenyl diphosphate <=> Diphosphate + trans,trans-Farnesyl diphosphate (R02003, EC 2.5.1.10). Catalysed by geranylgeranyl diphosphate synthase, type II: crtE.
(3) trans,trans-Farnesyl diphosphate + Isopentenyl diphosphate <=> Geranylgeranyl diphosphate. trans,trans-Farnesyl diphosphate + Isopentenyl diphosphate <=> Diphosphate + Geranylgeranyl diphosphate (R02061, EC 2.5.1.29). Catalysed by geranylgeranyl diphosphate synthase, type II: crtE.

[Pentose phosphate pathway, non-oxidative phase, fructose-6P => ribose-5P (module M00007, complete in this genome)]
(1) D-Fructose 6-phosphate + D-Glyceraldehyde 3-phosphate <=> D-Erythrose 4-phosphate + D-Xylulose 5-phosphate (R01067, EC 2.2.1.1). Catalysed by transketolase: tkt (ACQY1X_02480).
(2) D-Erythrose 4-phosphate + D-Fructose 6-phosphate <=> Sedoheptulose 7-phosphate + D-Glyceraldehyde 3-phosphate. Reaction R08575.
(3) Sedoheptulose 7-phosphate + D-Glyceraldehyde 3-phosphate <=> D-Ribose 5-phosphate + D-Xylulose 5-phosphate (R01641, EC 2.2.1.1). Catalysed by transketolase: tkt.
(4) D-Xylulose 5-phosphate <=> D-Ribulose 5-phosphate. Reaction R01529.
(5) D-Ribulose 5-phosphate <=> D-Ribose 5-phosphate. D-Ribose 5-phosphate <=> D-Ribulose 5-phosphate (R01056, EC 5.3.1.6). Catalysed by ribose 5-phosphate isomerase A: rpiA (ACQY1X_21440).

[Ornithine-ammonia cycle (module M00978, complete in this genome)]
(1) Ammonia <=> L-Glutamine. Reaction R00253.
(2) L-Glutamine <=> Carbamoyl phosphate. 2 ATP + L-Glutamine + HCO3- + H2O <=> 2 ADP + Orthophosphate + L-Glutamate + Carbamoyl phosphate (R00575, EC 6.3.5.5). Catalysed by carbamoyl-phosphate synthase large subunit: carB (ACQY1X_12690); carbamoyl-phosphate synthase small subunit: carA (ACQY1X_10645).
(3) Carbamoyl phosphate <=> L-Citrulline. Carbamoyl phosphate + L-Ornithine <=> Orthophosphate + L-Citrulline (R01398, EC 2.1.3.3). Catalysed by ornithine carbamoyltransferase: argF (ACQY1X_17150).
(4) L-Citrulline <=> N-(L-Arginino)succinate. Reaction R01954.
(5) N-(L-Arginino)succinate <=> L-Arginine. N-(L-Arginino)succinate <=> Fumarate + L-Arginine (R01086, EC 4.3.2.1). Catalysed by argininosuccinate lyase: argH (ACQY1X_18220).
(6) L-Arginine <=> CO2 + Ammonia. Reaction R13308.

[Adenine ribonucleotide biosynthesis, IMP => ADP,ATP (module M00049, complete in this genome)]
(1) IMP <=> N6-(1,2-Dicarboxyethyl)-AMP. Reaction R01135.
(2) N6-(1,2-Dicarboxyethyl)-AMP <=> AMP. N6-(1,2-Dicarboxyethyl)-AMP <=> Fumarate + AMP (R01083, EC 4.3.2.2). Catalysed by adenylosuccinate lyase: purB.
(3) AMP => ADP. Reaction R00127 or R00333.
(4) ADP <=> ATP. ATP + NDP <=> ADP + Nucleoside triphosphate (R00331, EC 2.7.4.6). Catalysed by nucleoside-diphosphate kinase: ndk.

[Leucine biosynthesis, 2-oxoisovalerate => 2-oxoisocaproate (module M00432, complete in this genome)]
(1) 3-Methyl-2-oxobutanoic acid + Acetyl-CoA <=> alpha-Isopropylmalate. Reaction R01213.
(2) alpha-Isopropylmalate => (2R,3S)-3-Isopropylmalate. alpha-Isopropylmalate <=> 2-Isopropylmaleate + H2O (R03968, EC 4.2.1.33). Catalysed by 3-isopropylmalate/(R)-2-methylmalate dehydratase large subunit: leuC (ACQY1X_23710); 3-isopropylmalate/(R)-2-methylmalate dehydratase small subunit: leuD (ACQY1X_04120). Then: (2R,3S)-3-Isopropylmalate <=> 2-Isopropylmaleate + H2O (R04001, EC 4.2.1.33). Catalysed by 3-isopropylmalate/(R)-2-methylmalate dehydratase large subunit: leuC; 3-isopropylmalate/(R)-2-methylmalate dehydratase small subunit: leuD.
